Pathway: Ribosome biogenesis in eukaryotes - Streptomyces sp. N50
KEGG pathway strk03008
Organism: Streptomyces sp. N50 (Prokaryotes > Bacteria > Actinomycetota > Streptomyces)
The steps and any description are KEGG's general ones. This genome's genes are matched to them by orthology.
Only part of this genome's gene assignments is listed here.
Class: Genetic Information Processing > Translation

Ribosomes are the cellular factories responsible for making proteins. In eukaryotes, ribosome biogenesis involves the production and correct assembly of four rRNAs and about 80 ribosomal proteins. It requires hundreds of factors not present in the mature particle. In the absence of these proteins, ribosome biogenesis is stalled and cell growth is terminated even under optimal growth conditions. The primary pre-rRNA transcript is assembled into the 90S pre-ribosome, which contains both 40S and 60S assembly factors. Within this complex, the pre-rRNA is cleaved. pre-60S ribosomes are subjected to several sequential processing steps in the nucleoplasm involving numerous assembly intermediates before it is exported to the cytoplasm and matured into the 60S ribosomal subunit. The pre-40S ribosome is matured to the small ribosomal subunit in the cytoplasm by cleavage.

Genes
  rnc (R2B38_30320): ribonuclease III [K03685; EC 3.1.26.3]
  orn (R2B38_13765): oligoribonuclease [K13288; EC 3.1.-.-]
